One subsystem of 161899.3 (emmamglass/ProbioticsAndWomensHealth), a genome-scale metabolic model of Corynebacterium singulare: 13 reactions and 16 genes.
The model file names no subsystems; reactions are grouped by the subsystem or pathway that their identifiers have in BiGG, VMH, KEGG or MetaCyc, so a group may be only a fragment of its pathway.
Identifiers like mfu:LILAB_21185 are KEGG genes, often of other species, which seem to stand in for this genome's matching genes.

- beta-D-Glucose 1-phosphate ⇌ beta-D-Glucose 6-phosphate in the cytosol. beta-D-Glucose 1-phosphate 1,6-phosphomutase (EC 5.4.2.6), encoded by mfu:LILAB_21185 or luo:HHL09_10110.
- Amylose + Glucose-1-phosphate ⇌ Starch + Phosphate in the cytosol. 1,4-alpha-D-Glucan:orthophosphate alpha-D-glucosyltransferase (EC 2.4.1.1), encoded by mick:B1A86_00005805 or csx:CSING_10065 or csx:CSING_08740.
- UDP-glucose + 6-O-phosphonato-alpha-D-glucopyranose ⇌ Trehalose 6-phosphate + UDP in the cytosol. Udpglucose:D-Glucose-6-Phosphate 1-Alpha-D-Glucosyltransferase, Nucleus (EC 2.4.1.15), encoded by csx:CSING_11380.
- H2O + Trehalose 6-phosphate ⇌ Phosphate + TRHL in the cytosol. R06228 (EC 3.1.3.12), encoded by csx:CSING_11390.
- Maltose ⇌ TRHL in the cytosol. Maltose alpha-D-glucosylmutase (EC 5.4.99.16), encoded by csx:CSING_03100.
- D-Glucoside + H2O ⇌ D-Glucose + ROH in the cytosol. D-Glucoside glucohydrolase (EC 3.2.1.21), encoded by mfol:DXT68_14260.
- CELB + H2O ⇌ 2 beta-D-Glucose in the cytosol. Cellobiose Glucohydrolase (EC 3.2.1.21), encoded by mfol:DXT68_14260.
- Sucrose + H2O ⇌ FRUCTOSE + ALPHA-D-GLUCOSE in the cytosol. R06088 (EC 3.2.1.20, 3.2.1.26, 3.2.1.48), encoded by csx:CSING_02320 or csx:CSING_05485 or dco:SAMEA4475696_1400.
- H2O + Maltose ⇌ 2 ALPHA-D-GLUCOSE in the cytosol. maltose glucohydrolase (EC 3.2.1.20), encoded by dco:SAMEA4475696_1400.
- ATP + FRUCTOSE ⇌ ADP + H+ + 6-O-phosphonato-beta-D-fructofuranose in the cytosol. Hexokinase (EC 2.7.1.1, 2.7.1.4), encoded by csx:CSING_02315.
- Sucrose + Protein N-pros-phosphohistidine ⇌ 6-Phosphosucrose + Protein histidine in the cytosol. R06212 (EC 2.7.1.69), encoded by lcr:LCRIS_00400 or csx:CSING_02325.
- 6-Phosphosucrose + H2O ⇌ D-glucose-6-phosphate + D-Fructose in the cytosol. Beta-Fructofuranosidase (EC 3.2.1.26), encoded by csx:CSING_02320 or csx:CSING_05485.
- ATP + Glucose-1-phosphate → ADPglucose + PPi in the cytosol. Adenosine Diphosphate Glucose Pyrophosphorylase (EC 2.7.7.27), encoded by csx:CSING_05495.

Subsystem: Starch and sucrose metabolism